Pyrimidine metabolism in Corynebacterium kroppenstedtii DSM 44385
Subsystem of 645127.4 (emmamglass/ProbioticsAndWomensHealth), a genome-scale metabolic model of Corynebacterium kroppenstedtii DSM 44385. It holds 41 reactions and 46 genes.
The model file names no subsystems; reactions are grouped by the subsystem or pathway that their identifiers have in BiGG, VMH, KEGG or MetaCyc, so a group may be only a fragment of its pathway.
Identifiers like ckp:ckrop_0989 are KEGG genes, often of other species, which seem to stand in for this genome's matching genes.

1. ODCase, EC 4.1.1.23
   Orotidylic acid + H+ → CO2 + UMP  (cytosol)
   Genes: ckp:ckrop_0989

2. Ump Kinase, EC 2.7.4.14, 2.7.4.22, 2.7.4.4
   ATP + H+ + UMP ⇌ ADP + UDP  (cytosol)
   Genes: chm:B842_06370 or ckp:ckrop_1167

3. Rxnqt-4150, EC 3.1.3.5
   H2O + UMP → Phosphate + Uridine  (cytosol)
   Genes: bana:BARAN1_0251 or scya:EJ357_42125 or bln:Blon_2163

4. Cytidine Deaminase, EC 3.5.4.5
   Cytidine + H2O + H+ ⇌ Uridine + NH3  (cytosol)
   Genes: ckp:ckrop_1387 or dau:Daud_2046

5. Cytidylate Kinase, EC 2.7.4.14, 2.7.4.25
   CMP + ATP + H+ ⇌ ADP + CDP  (cytosol)
   Genes: chm:B842_06370

6. 2'-Deoxycytidine diphosphate:oxidized-thioredoxin 2'-oxidoreductase, EC 1.17.4.1
   CDP + trdrd ⇌ dCDP + H2O + trdox  (cytosol)
   Genes: oat:OAN307_c37770 or pal:PA0056 or mkr:MKOR_38700 or ckp:ckrop_1409 or ckp:ckrop_1411 or ckp:ckrop_0016

7. Cytidylate Kinase, EC 2.7.4.14, 2.7.4.25
   dCMP + ATP + H+ ⇌ ADP + dCDP  (cytosol)
   Genes: chm:B842_06370

8. Dcdp Phosphotransferase, EC 2.7.4.6
   ATP + dCDP ⇌ ADP + dCTP  (cytosol)
   Genes: ckp:ckrop_1362

9. Dctp Deaminase, EC 3.5.4.13
   dCTP + H2O + H+ ⇌ NH3 + dUTP  (cytosol)
   Genes: ckp:ckrop_0268

10. Dutp Pyrophosphatase, EC 3.6.1.19, 3.6.1.23
   dUTP + H2O → dUMP + PPi + 2 H+  (cytosol)
   Genes: cst:CLOST_0588 or ckp:ckrop_1055 or cgy:CGLY_05115 or ckp:ckrop_1399

11. 5,10-Methylenetetrahydrofolate,Nadph:Dump C-Methyltransferase, EC 2.1.1.148
   5-10-Methylenetetrahydrofolate + dUMP + FADH2 ⇌ dTMP + FAD + Tetrahydrofolate  (cytosol)
   Genes: ckp:ckrop_1125

12. 5'-nucleotidase (dTMP), EC 3.1.3.35, 3.1.3.5
   H2O + dTMP → Thymidine + Phosphate  (cytosol)
   Genes: bana:BARAN1_0251 or scya:EJ357_42125 or bln:Blon_2163

13. Thymidine:Phosphate Deoxy-Alpha-D-Ribosyltransferase, EC 2.4.2.2, 2.4.2.4
   Phosphate + Thymidine ⇌ deoxyribose-1-phosphate + Thymine  (cytosol)
   Genes: ckp:ckrop_1388

14. 5-Methylcytosine aminohydrolase, EC 3.5.4.1
   5-Methylcytosine + H2O + H+ ⇌ Thymine + NH3  (cytosol)
   Genes: sfa:Sfla_2548

15. deoxyuridine:orthophosphate 2-deoxy-D-ribosyltransferase, EC 2.4.2.1, 2.4.2.23, 2.4.2.3
   Phosphate + Deoxyuridine ⇌ Uracil + deoxyribose-1-phosphate  (cytosol)
   Genes: ckp:ckrop_1388 or ckp:ckrop_0402

16. UMP diphosphorylase, EC 2.4.2.9
   Uracil + PRPP → PPi + H+ + UMP  (cytosol)
   Genes: ckp:ckrop_1547 or ckp:ckrop_0993

17. Thymidylate Kinase, EC 2.7.4.12, 2.7.4.13, 2.7.4.9
   ATP + H+ + dTMP ⇌ ADP + dTDP  (cytosol)
   Genes: ckp:ckrop_1507

18. Dtdp Phosphotransferase, EC 2.7.4.6
   ATP + dTDP ⇌ ADP + TTP  (cytosol)
   Genes: ckp:ckrop_1362

19. 5'-Nucleotidase (Dump), EC 3.1.3.5
   H2O + dUMP → Phosphate + Deoxyuridine  (cytosol)
   Genes: bana:BARAN1_0251 or scya:EJ357_42125 or bln:Blon_2163

20. Deoxycytidine aminohydrolase, EC 3.5.4.14, 3.5.4.5
   Deoxycytidine + H2O + H+ ⇌ Deoxyuridine + NH3  (cytosol)
   Genes: ckp:ckrop_1387 or dau:Daud_2046

21. ATP:dUMP phosphotransferase, EC 2.7.4.4, 2.7.4.9
   ATP + H+ + dUMP ⇌ ADP + dUDP  (cytosol)
   Genes: ckp:ckrop_1507

22. 2'-Deoxyuridine 5'-diphosphate:oxidized-thioredoxin, EC 1.17.4.1
   trdrd + UDP ⇌ dUDP + trdox + H2O  (cytosol)
   Genes: oat:OAN307_c37770 or pal:PA0056 or mkr:MKOR_38700 or ckp:ckrop_1409 or ckp:ckrop_1411 or ckp:ckrop_0016

23. Dudp Phosphotransferase, EC 2.7.4.6
   ATP + dUDP ⇌ ADP + dUTP  (cytosol)
   Genes: ckp:ckrop_1362

24. Thioredoxin Reductase (Nadph), EC 1.6.4.5, 1.8.1.9
   NADPH + H+ + trdox ⇌ NADP + trdrd  (cytosol)
   Genes: nad:NCTC11293_04798 or tmar:MARIT_0467 or psim:KR76_26690 or req:REQ_25220 or ckp:ckrop_2108

25. 5,10-Methylenetetrahydrofolate:dUMP C-methyltransferase, EC 2.1.1.45
   5-10-Methylenetetrahydrofolate + dUMP → dTMP + Dihydrofolate  (cytosol)
   Genes: ckp:ckrop_0461

26. ATP:CDP phosphotransferase, EC 2.7.4.6
   ATP + CDP ⇌ ADP + CTP  (cytosol)
   Genes: ckp:ckrop_1362

27. CTP aminohydrolase, EC 3.5.4.13
   CTP + H2O + H+ ⇌ NH3 + UTP  (cytosol)
   Genes: ckp:ckrop_0268

28. CTP synthase, EC 6.3.4.2
   H2O + ATP + L-Glutamine + UTP → ADP + Phosphate + L-Glutamate + CTP + 2 H+  (cytosol)
   Genes: ckp:ckrop_0855

29. Utp:Ammonia Ligase (Adp-Forming), EC 6.3.4.2
   ATP + NH3 + UTP → ADP + Phosphate + CTP + 2 H+  (cytosol)
   Genes: ckp:ckrop_0855

30. ATP:UDP phosphotransferase, EC 2.7.4.6
   ATP + UDP ⇌ ADP + UTP  (cytosol)
   Genes: ckp:ckrop_1362

31. OPRT, EC 2.4.2.10
   PPi + H+ + Orotidylic acid ⇌ Orotate + PRPP  (cytosol)
   Genes: ckp:ckrop_0302

32. (S)-dihydroorotate:quinone oxidoreductase, EC 1.3.5.2
   Chinone + S-Dihydroorotate ⇌ Orotate + Quinol  (cytosol)
   Genes: ckp:ckrop_0923

33. 5'-Nucleotidase (Dcmp), EC 3.1.3.-, 3.1.3.5
   H2O + dCMP → Phosphate + Deoxycytidine  (cytosol)
   Genes: bana:BARAN1_0251 or scya:EJ357_42125 or bln:Blon_2163

34. Cytidine-5'-Monophosphate Phosphohydrolase, EC 3.1.3.5, 3.1.3.91
   H2O + CMP → Phosphate + Cytidine  (cytosol)
   Genes: bana:BARAN1_0251 or scya:EJ357_42125 or bln:Blon_2163

35. CARBPSYN-RXN, EC 6.3.5.5
   H2O + 2 ATP + L-Glutamine + H2CO3 → 2 ADP + Phosphate + L-Glutamate + 2 H+ + Carbamoylphosphate  (cytosol)
   Genes: haxi:HAALTHF_04080n or ckp:ckrop_0991 or ckp:ckrop_0990

36. ASPCARBTRANS-RXN, EC 2.1.3.2
   Carbamoylphosphate + L-Aspartate → N-Carbamoyl-L-aspartate + Phosphate + H+  (cytosol)
   Genes: ckp:ckrop_3001

37. Dihydroorotase, EC 3.5.2.3
   H+ + N-Carbamoyl-L-aspartate ⇌ S-Dihydroorotate + H2O  (cytosol)
   Genes: ckp:ckrop_0992

38. P1,P4-Bis(5'-Uridyl)-Tetraphosphate Uridylohydrolase, EC 3.6.1.17
   UppppU + H2O → UTP + H+ + UMP  (cytosol)
   Genes: tne:Tneu_1020 or tth:TT_C1859

39. Cytosine aminohydrolase, EC 3.5.4.1
   Cytosine + H2O + H+ → NH3 + Uracil  (cytosol)
   Genes: sfa:Sfla_2548

40. 3-Hydroxypropionate:Nadp+ Oxidoreductase, EC 1.1.1.-, 1.1.1.298
   Hydracrylic acid + NADP ⇌ 3-Oxopropanoate + NADPH + H+  (cytosol)
   Genes: fnk:E1750_11665 or ckp:ckrop_0052 or tum:CBW65_02140

41. Atp:2'-Deoxy-5-Hydroxymethylcytidine-5'-Diphosphate Phosphotransferase, EC 2.7.4.6
   2'-Deoxy-5-hydroxymethylcytidine-5'-diphosphate + ATP ⇌ 2'-Deoxy-5-hydroxymethylcytidine-5'-triphosphate + ADP  (cytosol)
   Genes: ckp:ckrop_1362